One subsystem of Results_151012_ethanol_0.25_iMM904_NADcorrected_1127_FTHFLm_g_m_n_c (tlawrence3/Tasmanian-Devil), a genome-scale metabolic model of Saccharomyces cerevisiae S288C: 8 reactions and 10 genes.
The model file names no subsystems; reactions are grouped by the subsystem or pathway that their identifiers have in BiGG, VMH, KEGG or MetaCyc, so a group may be only a fragment of its pathway.

1. Chorismate synthase, EC 4.2.3.5
   5 O 1 Carboxyvinyl 3 phosphoshikimate → chorismate  (cytosol)
   Genes: ARO2 [YGL148W]

2. 3-deoxy-D-arabino-heptulosonate 7-phosphate synthetase, EC 2.5.1.54
   D Erythrose 4 phosphate + Phosphoenolpyruvate → 2 Dehydro 3 deoxy D arabino heptonate 7 phosphate  (cytosol)
   Genes: ARO4 [YBR249C] or ARO3 [YDR035W]

3. 3-dehydroquinate synthase, EC 4.2.3.4
   2 Dehydro 3 deoxy D arabino heptonate 7 phosphate → 3_Dehydroquinate  (cytosol)
   Genes: ARO1 [YDR127W]

4. 3-dehydroquinate dehydratase, irreversible, EC 4.2.1.10
   3_Dehydroquinate → 3_Dehydroshikimate  (cytosol)
   Genes: ARO1 [YDR127W]

5. 2 deoxy D arabino heptulosonate 7 phosphate synthetase  mitochondrial, EC 2.5.1.54
   D Erythrose 4 phosphate + Phosphoenolpyruvate → 2 Dehydro 3 deoxy D arabino heptonate 7 phosphate  (mitochondrion)
   Genes: ARO3 [YDR035W]

6. Indole 3 pyruvate decarboxylase, EC 4.1.1.43, 4.1.1.74
   Indolepyruvate ⇌ CO2 + Indole 3 acetaldehyde  (cytosol)
   Genes: PDC5 [YLR134W] or PDC1 [YLR044C] or PDC6 [YGR087C] or ARO10 [YDR380W]

7. Phenylalanine transaminase, EC 2.6.1.1, 2.6.1.5, 2.6.1.57
   2_Oxoglutarate + L_Phenylalanine ⇌ L_Glutamate + Phenylpyruvate  (cytosol)
   Genes: ARO9 [YHR137W] or ARO8 [YGL202W]

8. Shikimate kinase, EC 2.7.1.71
   Shikimate → Shikimate 5 phosphate  (cytosol)
   Genes: ARO1 [YDR127W]

Subsystem: Tyrosine, Tryptophan, and Phenylalanine Metabolism